Coprococcus comes ATCC 27758 (cgj-tang/MAMBO_MCMC_run): Membrane Lipid Metabolism
Organism: Coprococcus comes ATCC 27758
11 reactions and 5 genes.
The model file names no subsystems; reactions are grouped by the subsystem or pathway that their identifiers have in BiGG, VMH, KEGG or MetaCyc, so a group may be only a fragment of its pathway.

1. acetyl-CoA C-acetyltransferase, EC 2.3.1.9
   2 Acetyl-CoA ⇌ Acetoacetyl-CoA + CoA  (cytosol)
   Genes: 0000000.0.peg.1561 and 0000000.0.peg.1565

2. 3-hydroxyacyl-CoA dehydrogenase (acetoacetyl-CoA), EC 1.1.1.35
   Acetoacetyl-CoA + H+ + NADH ⇌ (S)-3-hydroxybutanoyl-CoA(4-) + NAD+  (cytosol)

3. acetyl-CoA C-acyltransferase (butanoyl-CoA) (r), EC 2.3.1.16
   Acetyl-CoA + Butanoyl-CoA ⇌ 3-Oxohexanoyl-CoA + CoA  (cytosol)
   Genes: 0000000.0.peg.1561 and 0000000.0.peg.1565

4. acetyl-CoA C-acyltransferase (hexanoyl-CoA) (r), EC 2.3.1.16
   Acetyl-CoA + Hexanoyl-CoA (n-C6:0CoA) ⇌ 3-Oxooctanoyl-CoA + CoA  (cytosol)
   Genes: 0000000.0.peg.1561 and 0000000.0.peg.1565

5. acetyl-CoA C-acyltransferase (octanoyl-CoA) (r), EC 2.3.1.16
   Acetyl-CoA + Octanoyl-CoA (n-C8:0CoA) ⇌ 3-Oxodecanoyl-CoA + CoA  (cytosol)
   Genes: 0000000.0.peg.1561 and 0000000.0.peg.1565

6. acetyl-CoA C-acyltransferase (decanoyl-CoA) (r), EC 2.3.1.16
   Acetyl-CoA + Decanoyl-CoA (n-C10:0CoA) ⇌ 3-Oxododecanoyl-CoA + CoA  (cytosol)
   Genes: 0000000.0.peg.1561 and 0000000.0.peg.1565

7. acetyl-CoA C-acyltransferase (dodecanoyl-CoA) (r), EC 2.3.1.16
   Acetyl-CoA + Dodecanoyl-CoA (n-C12:0CoA) ⇌ 3-Oxotetradecanoyl-CoA + CoA  (cytosol)
   Genes: 0000000.0.peg.1561 and 0000000.0.peg.1565

8. acetyl-CoA C-acyltransferase (tetradecanoyl-CoA) (r), EC 2.3.1.16
   Acetyl-CoA + Tetradecanoyl-CoA (n-C14:0CoA) ⇌ 3-oxopalmitoyl-CoA(4-) + CoA  (cytosol)
   Genes: 0000000.0.peg.1561 and 0000000.0.peg.1565

9. Acetyl-CoA ACP transacylase, EC 2.3.1.38
   acyl carrier protein + Acetyl-CoA ⇌ Acetyl-ACP + CoA  (cytosol)
   Genes: 0000000.0.peg.1940 and 0000000.0.peg.1945

10. beta-ketoacyl-ACP synthase, EC 2.3.1.41
   Acetyl-ACP + H+ + Malonyl-[acyl-carrier protein] → acyl carrier protein + Acetoacetyl-ACP + CO2  (cytosol)
   Genes: 0000000.0.peg.1940 and 0000000.0.peg.1945

11. Malonyl-CoA-ACP transacylase, EC 2.3.1.85
   acyl carrier protein + Malonyl-CoA ⇌ CoA + Malonyl-[acyl-carrier protein]  (cytosol)
   Genes: 0000000.0.peg.1943

Genes: 0000000.0.peg.1561, 0000000.0.peg.1565, 0000000.0.peg.1940, 0000000.0.peg.1945, 0000000.0.peg.1943